SRR9220611.asm1 (Gibbons-Lab/2021_microbiome_course_data): ATP-driven transport
Organism: an organism or community that the file does not name
13 reactions and 17 genes.
The model file names no subsystems; reactions are grouped by the subsystem or pathway that their identifiers have in BiGG, VMH, KEGG or MetaCyc, so a group may be only a fragment of its pathway.

- L-Arginine [extracellular space] + ATP [cytosol] + H2O [cytosol] => ADP [cytosol] + L-Arginine [cytosol] + H+ [cytosol] + Phosphate [cytosol]. L-arginine transport via ABC system (EC 3.6.3.21), encoded by k141_13_66 or k141_23_83 or k141_29_57 or k141_29_58 or (k141_23_82 and k141_23_83) or (k141_23_81 and k141_23_83 and k141_29_57). Rhea 29879, 29880; MetaNetX MNXR95952.
- L-Asparagine [extracellular space] + ATP [cytosol] + H2O [cytosol] => ADP [cytosol] + L-Asparagine [cytosol] + H+ [cytosol] + Phosphate [cytosol]. L-asparagine transport via ABC system, encoded by k141_13_66 or k141_23_83 or k141_29_57 or k141_29_58. MetaNetX MNXR96065.
- ATP [cytosol] + Glycine [extracellular space] + H2O [cytosol] => ADP [cytosol] + Glycine [cytosol] + H+ [cytosol] + Phosphate [cytosol]. Glycine transport via ABC system, encoded by k141_13_66 or k141_23_83 or k141_29_57 or k141_29_58. MetaNetX MNXR100367.
- ATP [cytosol] + H2O [cytosol] + L-Lysine [extracellular space] => ADP [cytosol] + H+ [cytosol] + L-Lysine [cytosol] + Phosphate [cytosol]. L-lysine transport via ABC system (EC 3.6.3.21), encoded by k141_13_66 or k141_23_83 or k141_29_57 or k141_29_58. Rhea 29887, 29888; MetaNetX MNXR101265.
- ATP [cytosol] + H2O [cytosol] + Sodium [extracellular space] => ADP [cytosol] + H+ [cytosol] + Sodium [cytosol] + Phosphate [cytosol]. NAabc, encoded by k141_18_101.
- ATP [cytosol] + H2O [cytosol] + Nitrate [extracellular space] => ADP [cytosol] + H+ [cytosol] + Nitrate [cytosol] + Phosphate [cytosol]. NO3abc, encoded by k141_108_127 or k141_13_66.
- ATP [cytosol] + H2O [cytosol] + L-Phenylalanine [extracellular space] => ADP [cytosol] + H+ [cytosol] + L-Phenylalanine [cytosol] + Phosphate [cytosol]. PHEabc, encoded by k141_13_66 or k141_23_83 or k141_29_57 or k141_29_58.
- ATP [cytosol] + H2O [cytosol] + Phosphonate [extracellular space] => ADP [cytosol] + H+ [cytosol] + Phosphate [cytosol] + Phosphonate [cytosol]. PPATabc, encoded by k141_52_66 or k141_52_67.
- ATP [cytosol] + H2O [cytosol] + Raffinose [extracellular space] => ADP [cytosol] + H+ [cytosol] + Phosphate [cytosol] + Raffinose [cytosol]. Raffinose transport via ABC system (import), encoded by k141_52_131 and k141_52_132 and k141_52_133. MetaNetX MNXR103417.
- ATP [cytosol] + H2O [cytosol] + L-Serine [extracellular space] => ADP [cytosol] + H+ [cytosol] + Phosphate [cytosol] + L-Serine [cytosol]. L-serine transport via ABC system, encoded by k141_13_66 or k141_23_83 or k141_29_57 or k141_29_58. MetaNetX MNXR104351.
- ATP [cytosol] + H2O [cytosol] + L-Threonine [extracellular space] => ADP [cytosol] + H+ [cytosol] + Phosphate [cytosol] + L-Threonine [cytosol]. L-threonine transport via ABC system, encoded by k141_13_66 or k141_23_83 or k141_29_57 or k141_29_58 or (k141_22_79 and k141_22_80 and k141_22_81 and k141_22_82). MetaNetX MNXR104849.
- ATP [cytosol] + H2O [cytosol] + L-Tryptophan [extracellular space] => ADP [cytosol] + H+ [cytosol] + Phosphate [cytosol] + L-Tryptophan [cytosol]. TRPabc, encoded by k141_13_66 or k141_23_83 or k141_29_57 or k141_29_58.
- ATP [cytosol] + H2O [cytosol] + L-Tyrosine [extracellular space] => ADP [cytosol] + H+ [cytosol] + Phosphate [cytosol] + L-Tyrosine [cytosol]. TYRabc, encoded by k141_13_66 or k141_23_83 or k141_29_57 or k141_29_58.